TgondiiRH (maureencarey/paradigm): Cofactor and Prosthetic Group Biosynthesis
Organism: an organism or community that the file does not name
23 reactions and 1 gene.
The model file names no subsystems; reactions are grouped by the subsystem or pathway that their identifiers have in BiGG, VMH, KEGG or MetaCyc, so a group may be only a fragment of its pathway.

1. 1-deoxy-D-xylulose 5-phosphate synthase (DXPS), EC 2.2.1.7
   Glyceraldehyde 3-phosphate + H+ + Pyruvate -> CO2 + 1-deoxy-D-xylulose 5-phosphate  (cytosol)

2. 1-deoxy-D-xylulose reductoisomerase (DXPRIi), EC 1.1.1.267
   1-deoxy-D-xylulose 5-phosphate + H+ + NADPH -> 2-C-methyl-D-erythritol 4-phosphate + NADP+  (cytosol)

3. 2-C-methyl-D-erythritol 4-phosphate cytidylyltransferase (MEPCT), EC 2.7.7.60
   2-C-methyl-D-erythritol 4-phosphate + CTP + H+ -> 4-(cytidine 5'-diphospho)-2-C-methyl-D-erythritol + Diphosphate  (cytosol)

4. 4-(cytidine 5'-diphospho)-2-C-methyl-D-erythritol kinase (CDPMEK), EC 2.7.1.148
   4-(cytidine 5'-diphospho)-2-C-methyl-D-erythritol + ATP -> 2-phospho-4-(cytidine 5'-diphospho)-2-C-methyl-D-erythritol + ADP + H+  (cytosol)

5. 2-C-methyl-D-erythritol 2,4-cyclodiphosphate synthase (MECDPS), EC 4.6.1.12
   2-phospho-4-(cytidine 5'-diphospho)-2-C-methyl-D-erythritol -> 2-C-methyl-D-erythritol 2,4-cyclodiphosphate + CMP  (cytosol)

6. 2C-methyl-D-erythritol 2,4 cyclodiphosphate dehydratase (MECDPDH2)
   2-C-methyl-D-erythritol 2,4-cyclodiphosphate + NADH -> 1-hydroxy-2-methyl-2-(E)-butenyl 4-diphosphate + H2O + NAD+  (cytosol)

7. 1-hydroxy-2-methyl-2-(E)-butenyl 4-diphosphate reductase (ipdp) (IPDPS), EC 1.17.1.2
   1-hydroxy-2-methyl-2-(E)-butenyl 4-diphosphate + H+ + NADH -> H2O + Isopentenyl diphosphate + NAD+  (cytosol)

8. Dimethylallyltranstransferase (DMATT), EC 2.5.1.1
   Dimethylallyl diphosphate + Isopentenyl diphosphate -> Geranyl diphosphate + Diphosphate  (cytosol)

9. Geranyltranstransferase (GRTT), EC 2.5.1.10
   Geranyl diphosphate + Isopentenyl diphosphate -> Farnesyl diphosphate + Diphosphate  (cytosol)

10. 1-hydroxy-2-methyl-2-(E)-butenyl 4-diphosphate reductase (dmpp) (DMPPS), EC 1.17.1.2
   1-hydroxy-2-methyl-2-(E)-butenyl 4-diphosphate + H+ + NADH -> Dimethylallyl diphosphate + H2O + NAD+  (cytosol)

11. Pyridoxal 5-phosphate synthase (PYDXS), EC 4.3.3.6
   Glyceraldehyde 3-phosphate + L_Glutamine + D-Ribulose 5-phosphate -> L_Glutamate + 3 H2O + H+ + Phosphate + Pyridoxal 5'-phosphate  (cytosol)

12. O-Phospho-4-hydroxy-L-threonine:2-oxoglutarate aminotransferase (OHPBAT), EC 2.6.1.52
   L_Glutamate + 2-Oxo-3-hydroxy-4-phosphobutanoate -> 2-Oxoglutarate + O-Phospho-4-hydroxy-L-threonine  (cytosol)

13. 4-Hydroxy-L-threonine synthase (4HTHRS), EC 4.2.3.1
   H2O + O-Phospho-4-hydroxy-L-threonine -> 4-Hydroxy-L-threonine + Phosphate  (cytosol)

14. 3-methyl-2-oxobutanoate hydroxymethyltransferase (MOHMT), EC 2.1.2.11
   3-Methyl-2-oxobutanoate + H2O + 5,10-Methylenetetrahydrofolate -> 2-Dehydropantoate + 5,6,7,8-Tetrahydrofolate  (cytosol)

15. Glutathione oxidoreductase (GTHOr), EC 1.8.1.7
   Oxidized glutathione + H+ + NADPH <-> 2 Reduced glutathione + NADP+  (cytosol)

16. Erythrose 4-phosphate dehydrogenase (E4PD), EC 1.2.1.72
   D-Erythrose 4-phosphate + H2O + NAD+ -> 4-Phospho-D-erythronate + 2 H+ + NADH  (cytosol)

17. Erythronate 4-phosphate (4per) dehydrogenase (PERD), EC 1.1.1.290
   4-Phospho-D-erythronate + NAD+ -> H+ + NADH + 2-Oxo-3-hydroxy-4-phosphobutanoate  (cytosol)

18. SUF [2Fe-2S] Synthesis II (S2FE2SS2)
   ATP + FADH2 + 2 Fe2+ + H2O + SufBCD with bound [2Fe-2S] cluster + 2 SufSE with bound sulfur -> ADP + FAD + 7 H+ + Phosphate + SufBCD with two bound [2Fe-2S] clusters + 2 SufSE sulfur acceptor complex  (cytosol)
   Genes: TogoCp26-t26_1-p1

19. SUF [4Fe-4S] Reduction (S4FE4SR)
   FADH2 + 2 H+ + SufBCD with two bound [2Fe-2S] clusters -> FAD + SufBCD with bound [4Fe-4S] cluster  (cytosol)
   Genes: TogoCp26-t26_1-p1

20. SUF [4Fe-4S] Transfer (S4FE4ST)
   4 H+ + SufBCD with bound [4Fe-4S] cluster -> [4Fe-4S] iron-sulfur cluster + SufBCD scaffold complex  (cytosol)
   Genes: TogoCp26-t26_1-p1

21. SUF [2Fe-2S] regeneration (S2FE2SR)
   [2Fe-1S] desulfurated iron-sulfur cluster + ATP + H2O + SufBCD scaffold complex + SufSE with bound sulfur -> ADP + 5 H+ + Phosphate + SufBCD with bound [2Fe-2S] cluster + SufSE sulfur acceptor complex  (cytosol)
   Genes: TogoCp26-t26_1-p1

22. SUF [2Fe-2S] Transfer (S2FE2ST)
   4 H+ + SufBCD with bound [2Fe-2S] cluster -> [2Fe-2S] iron-sulfur cluster + SufBCD scaffold complex  (cytosol)
   Genes: TogoCp26-t26_1-p1

23. SUF [2Fe-2S] Synthesis (S2FE2SS)
   ATP + FADH2 + 2 Fe2+ + H2O + SufBCD scaffold complex + 2 SufSE with bound sulfur -> ADP + FAD + 7 H+ + Phosphate + SufBCD with bound [2Fe-2S] cluster + 2 SufSE sulfur acceptor complex  (cytosol)
   Genes: TogoCp26-t26_1-p1